UWOPS05-227.2 (cdanielmachado/yeast_36_strains): Fatty acid activation
Organism: Saccharomyces cerevisiae S288C
4 reactions and 3 genes.
The model file names no subsystems; reactions are grouped by the subsystem or pathway that their identifiers have in BiGG, VMH, KEGG or MetaCyc, so a group may be only a fragment of its pathway.

1. Fatty acid  CoA ligase  hexadecanoate, EC 6.2.1.3
   ATP + CoA + Hexadecanoate (n-C16:0) ⇌ AMP + Palmitoyl-CoA (n-C16:0CoA) + Diphosphate  (cytosol)
   Genes: FAA3 or FAA1 or FAA4

2. Fatty acid  CoA ligase  hexadecenoate
   ATP + CoA + Hexadecenoate (n-C16:1) ⇌ AMP + Hexadecenoyl-CoA (n-C16:1CoA) + Diphosphate  (cytosol)
   Genes: FAA3 or FAA1 or FAA4

3. Fatty acid  CoA ligase  octadecanoate, EC 6.2.1.3
   ATP + CoA + Octadecanoate (n-C18:0) ⇌ AMP + Diphosphate + Stearoyl-CoA (n-C18:0CoA)  (cytosol)
   Genes: FAA3 or FAA1 or FAA4

4. Fatty acid  CoA ligase  octadecenoate
   ATP + CoA + Octadecenoate (n-C18:1) ⇌ AMP + Octadecenoyl-CoA (n-C18:1CoA) + Diphosphate  (cytosol)
   Genes: FAA3 or FAA1 or FAA4